One subsystem of C_beijerinckii_13821 (DriesClose/Validation-PaRMMoSaHN), a genome-scale metabolic model of an organism or community that the file does not name: 7 reactions and 12 genes.

1. (S)-Lactate:ferricytochrome-c 2-oxidoreductase, EC 1.1.2.3
   2 Cytochrome c3+ + L-Lactate → 2 H+ + Pyruvate + 2 Cytochrome c2+  (cytosol)
   Genes: EGBHEG_18880

2. pyruvate ferredoxin oxidoreductase, EC 1.2.7.1, 1.2.7.2
   H+ + CO2 + Acetyl-CoA + 2 Reducedferredoxin ⇌ Pyruvate + CoA + 2 Oxidizedferredoxin  (cytosol)
   Genes: EGBHEG_20805

3. PDH2, EC 1.2.7.1, 1.2.7.2
   2 H+ + Pyruvate + CoA + FMN → CO2 + Acetyl-CoA + FMNH2  (cytosol)
   Genes: EGBHEG_20805

4. acetyl-CoA:phosphate acetyltransferase, EC 2.3.1.8
   Phosphate + Acetyl-CoA ⇌ CoA + Acetylphosphate  (cytosol)
   Genes: EGBHEG_19485

5. ATP:acetate phosphotransferase, EC 2.7.2.1
   ATP + Acetate ⇌ ADP + Acetylphosphate  (cytosol)
   Genes: EGBHEG_19490

6. 2-oxobutanoate:ferredoxin 2-oxidoreductase (CoA-propionylating), EC 1.2.7.1, 1.2.7.2
   CoA + 2-Oxobutyrate + 2 Oxidizedferredoxin → H+ + CO2 + Propionyl-CoA + 2 Reducedferredoxin  (cytosol)
   Genes: EGBHEG_01145 or EGBHEG_12370 or EGBHEG_13010

7. Hydrogen:ferricytochrome-c3 oxidoreductase, EC 1.12.2.1
   H2 + 2 Ferricytochrome c3 → 2 H+ + 2 Ferrocytochrome c3  (cytosol)
   Genes: (EGBHEG_00090 or EGBHEG_10860 or EGBHEG_11310 or EGBHEG_12900) and EGBHEG_16645

Genes: EGBHEG_18880, EGBHEG_19485, EGBHEG_19490, EGBHEG_20805, EGBHEG_01145, EGBHEG_12370, EGBHEG_13010, EGBHEG_00090, EGBHEG_10860, EGBHEG_11310, EGBHEG_12900, EGBHEG_16645

Subsystem: lactate fermentation to acetate, CO2 and hydrogen (Desulfovibrionales)